Anaplerotic Reactions in an organism or community that the file does not name
Subsystem of G62_carveme (liaochen1988/Deep_learning_metabolomics_Sergei), a genome-scale metabolic model of an organism or community that the file does not name. It holds 4 reactions and 2 genes.
The model file names no subsystems; reactions are grouped by the subsystem or pathway that their identifiers have in BiGG, VMH, KEGG or MetaCyc, so a group may be only a fragment of its pathway.

reaction | equation | compartment | EC | gene rule | PMID
Malic enzyme (NAD) | L-Malate + Nicotinamide adenine dinucleotide -> CO2 + Nicotinamide adenine dinucleotide - reduced + Pyruvate | cytosol | 1.1.1.38, 1.1.1.39 | - | -
Inorganic diphosphatase | H2O + Diphosphate -> H+ + 2 Phosphate | cytosol | 3.6.1.1 | FOGANPOJ_00457 | -
Inorganic triphosphatase | H2O + Inorganic triphosphate -> H+ + Phosphate + Diphosphate | cytosol | 3.6.1.25 | FOGANPOJ_00457 | -
Phosphoenolpyruvate carboxylase | CO2 + H2O + Phosphoenolpyruvate -> H+ + Oxaloacetate + Phosphate | cytosol | 4.1.1.31 | FOGANPOJ_00037 | -

Genes: FOGANPOJ_00457, FOGANPOJ_00037